Lactobacillus plantarum strain XJ25 (Tjmoutinho/Lactobacillus): beta-Alanine metabolism
Organism: Lactiplantibacillus plantarum
4 reactions and 4 genes.
The model file names no subsystems; reactions are grouped by the subsystem or pathway that their identifiers have in BiGG, VMH, KEGG or MetaCyc, so a group may be only a fragment of its pathway.

1. N-Acetyl-beta-alanine amidohydrolase (rxn00658_c), EC 3.5.1.21
   H2O + N-Acetyl-beta-alanine ⇌ Acetate + beta-Alanine  (cytosol)
   Genes: 1590_._290_._peg_._775

2. 3-aminopropanal:NAD+ oxidoreductase (rxn00653_c), EC 1.2.1.-, 1.2.1.19, 1.2.1.3
   NADH + 2 H+ + beta-Alanine ⇌ H2O + NAD + 3-Aminopropanal  (cytosol)
   Genes: 1590_._290_._peg_._99

3. beta-alanyl-CoA ammonia-lyase (acryloyl-CoA-forming) (rxn02182_c), EC 4.3.1.6
   beta-Alanyl-CoA ⇌ NH3 + Acrylyl-CoA  (cytosol)
   Genes: 1590_._290_._peg_._1739

4. L-aspartate 1-carboxy-lyase (beta-alanine-forming) (rxn00346_c), EC 4.1.1.11, 4.1.1.15
   L-Aspartate + H+ → CO2 + beta-Alanine  (cytosol)
   Genes: 1590_._290_._peg_._2713

Genes: 1590_._290_._peg_._775, 1590_._290_._peg_._1739, 1590_._290_._peg_._2713, 1590_._290_._peg_._99